One subsystem of AGORA2 Escherichia coli DEC13B, a genome-scale metabolic model of Escherichia coli DEC13B, version 2.01: 17 reactions and 28 genes.

- 3,4-Dihydroxymandelaldehyde + H+ + NADH <-> 3,4-Dihydroxyphenylethyleneglycol + NAD+ in the cytosol. 3, 4-Dihydroxyphenylethyleneglycol:NAD+ Oxidoreductase (EC 1.1.1.1), encoded by BE67_RS20105 or WP_001345756.1 or BE67_RS00850 or BE67_RS15955 or WP_000737353.1 or BE67_RS03065 or BE67_RS04530.
- 3-Hydroxyphenylacetate + H+ + NADH + O2 -> (3,4-dihydroxyphenyl)acetate + H2O + NAD+ in the cytosol. 3-Hydroxyphenylacetate,NADH:oxygen oxidoreductase (3-hydroxylating) (EC 1.14.13.3), encoded by BE67_RS00600.
- (3,4-dihydroxyphenyl)acetate + O2 -> 5-Carboxymethyl-2-hydroxymuconate semialdehyde + H+ in the cytosol. 3,4-dihydroxyphenylacetate 2,3-dioxygenase (EC 1.13.11.15), encoded by (WP_000516990.1 or BE67_RS00570) or (WP_000516990.1 or BE67_RS00570).
- 5-Carboxymethyl-2-hydroxymuconate semialdehyde + H2O + NAD+ -> 5-Carboxymethyl-2-hydroxymuconate + 2 H+ + NADH in the cytosol. 4 carboxy 2 hydroxymuconate 6 semialdehyde dehydrogenase (EC 1.1.1.312), encoded by WP_000757510.1 or BE67_RS00565.
- 5-Carboxymethyl-2-hydroxymuconate <-> 5-Carboxy-2-oxohept-3-enedioate in the cytosol. 5 carboxymethyl 2 hydroxymuconate delta isomerase (EC 5.3.3.10), encoded by BE67_RS00575.
- 5-Carboxy-2-oxohept-3-enedioate + H+ -> 2-Hydroxyhepta-2-4-dienedioate + CO2 in the cytosol. 5 carboxy 2 oxohept 3 enedioate decarboxylation (EC 4.1.1.68), encoded by BE67_RS00560.
- 2-Hydroxyhepta-2-4-dienedioate <-> 2-Oxohept-3-ene-1,7-dioate in the cytosol. 2-hydroxyhepta-2,4-diene-1,7-dioate isomerase (EC 4.1.1.68), encoded by BE67_RS00560 or WP_000679075.1.
- 2-Oxohept-3-ene-1,7-dioate + H2O -> 2,4-Dihydroxyhept-2-enedioate in the cytosol. 2-oxo-hept-3-ene-1,7-dioate hydratase (EC 4.2.1.-), encoded by WP_000459750.1 or BE67_RS00580.
- 2,4-Dihydroxyhept-2-enedioate -> Pyruvate + Succinic semialdehyde in the cytosol. 2,4-dihydroxyhept-2-ene-1,7-dioic acid aldolase (EC 4.1.2.52), encoded by BE67_RS00585.
- L-Arogenate + NAD+ <-> CO2 + NADH + L-tyrosine in the cytosol. Arogenate dehydrogenase (NAD+) (EC 1.3.1.43), encoded by 868197.3.2550_10_23.peg.
- S-Adenosyl-L-methionine + NADPH + L-tyrosine <-> 5-Deoxyadenosine + H+ + Iminoglycine + L-methionine + NADP+ + p-Cresol in the cytosol. 2-iminoacetate synthase, encoded by 868197.3.4088.peg.
- 2-Oxoglutarate + L-tyrosine <-> 3-(4-hydroxyphenyl)pyruvate + L-glutamate in the cytosol. Tyrosine Transaminase (EC 2.6.1.1, 2.6.1.5, 2.6.1.57, 2.6.1.9), encoded by 868197.3.1954_20.peg or 868197.3.4160_16.peg or 868197.3.4451_21.peg or 868197.3.880_21.peg.
- 2 3-(4-hydroxyphenyl)pyruvate + O2 -> 2 4-hydroxyphenylacetate + 2 CO2 in the cytosol. 4-Hydroxyphenylpyruvate:oxygen oxidoreductase (decarboxylating), encoded by WP_000815362.1.
- 4-hydroxyphenylacetate + H+ + NADH + O2 -> (3,4-dihydroxyphenyl)acetate + H2O + NAD+ in the cytosol. 4-hydroxyphenylacetate,nadh[c]:oxygen oxidoreductase (3-hydroxylating) (EC 1.14.13.3), encoded by BE67_RS00600.
- Maleylpyruvate <-> 3-Fumarylpyruvate in the cytosol. 3-Maleylpyruvate cis-trans-isomerase, encoded by WP_000969364.1 or WP_000861334.1.
- NAD+ + Prephenate -> 3-(4-hydroxyphenyl)pyruvate + CO2 + NADH in the cytosol. prephenate dehydrogenase (EC 1.3.1.12), encoded by 868197.3.2550_10_23.peg.
- NADP+ + Prephenate -> 3-(4-hydroxyphenyl)pyruvate + CO2 + NADPH in the cytosol. PrephenateNADP+ oxidoreductase(decarboxylating) (EC 1.3.1.13), encoded by BE67_RS09570.

Genes: 868197.3.4088.peg, BE67_RS20105, WP_001345756.1, BE67_RS00850, BE67_RS15955, WP_000737353.1, BE67_RS03065, BE67_RS04530, WP_000815362.1, BE67_RS00600, WP_000757510.1, BE67_RS00565, BE67_RS00560, BE67_RS00575, BE67_RS00585, WP_000516990.1, BE67_RS00570, WP_000679075.1, 868197.3.2550_10_23.peg, WP_000969364.1, WP_000861334.1, WP_000459750.1, BE67_RS00580, BE67_RS09570, 868197.3.1954_20.peg, 868197.3.4160_16.peg, 868197.3.4451_21.peg, 868197.3.880_21.peg

Subsystem: Tyrosine metabolism